Tryptophan metabolism in Parahaemophilus parainfluenzae
Subsystem of 729.347 (emmamglass/PATHGENN), a genome-scale metabolic model of Parahaemophilus parainfluenzae. It holds 8 reactions and 8 genes.
The model file names no subsystems; reactions are grouped by the subsystem or pathway that their identifiers have in BiGG, VMH, KEGG or MetaCyc, so a group may be only a fragment of its pathway.
Identifiers like prn:BW723_00745 are KEGG genes, often of other species, which seem to stand in for this genome's matching genes.

1. 2-Aminomuconate Aminohydrolase (rxn02743_c), EC 3.5.99.5
   o-Aminomuconate + H2O => 4-Oxalocrotonate + NH3  (cytosol)
   Genes: prn:BW723_00745 or rud:TH61_09900

2. Acetyl-CoA:aralkylamine N-acetyltransferase (rxn02084_c), EC 2.3.1.87
   Serotonin + Acetyl-CoA => N-Acetylserotonin + CoA + H+  (cytosol)
   Genes: eame:GXP68_21665

3. 3-Hydroxyanthranilate:oxygen 3,4-oxidoreductase (decyclizing) (rxn01927_c), EC 1.13.11.6
   3-Hydroxyanthranilate + O2 => 2-Amino-3-carboxymuconate semialdehyde  (cytosol)
   Genes: mxa:MXAN_0919

4. Indole Acetamide Hydrolase (rxn38702_c), EC 3.5.1.4
   Indole-3-acetamide + H2O => Indoleacetate + NH3  (cytosol)
   Genes: lagg:B0E33_10030

5. Indole-3-acetaldehyde:NAD+ oxidoreductase (rxn31901_c), EC 1.2.1.3
   Indoleacetaldehyde + H2O + NAD <=> NADH + 2 H+ + Indoleacetate  (cytosol)
   Genes: aseg:NCTC10977_01488

6. Hydorogen-peroxide:hydrogen-peroxide oxidoreductase (rxn11962_c), EC 1.11.1.21, 1.11.1.6
   4 O2 + 2 3-Hydroxyanthranilate => 2 O2- + Cinnavalininate + 2 H2O2 + 2 H+  (cytosol)
   Genes: hil:HICON_04720

7. 5-Hydroxyindoleacetaldehyde:NAD+ oxidoreductase (rxn33432_c), EC 1.2.1.3
   5-Hydroxyindoleacetaldehyde + H2O + NAD <=> 5-Hydroxyindoleacetate + NADH + 2 H+  (cytosol)
   Genes: aseg:NCTC10977_01488

8. 2-Oxoadipate Dehydrogenase Complex (rxn33618_c), EC 1.2.4.2, 1.8.1.4, 2.3.1.61
   2-Oxoadipate + NAD + CoA <=> Glutaryl-CoA + NADH + CO2  (cytosol)
   Genes: hpr:PARA_15260

Genes: prn:BW723_00745, rud:TH61_09900, eame:GXP68_21665, mxa:MXAN_0919, lagg:B0E33_10030, hil:HICON_04720, aseg:NCTC10977_01488, hpr:PARA_15260